# Biosynthesis of cofactors - Pseudomonas stagnisoli
KEGG pathway pstp01240
Organism: Pseudomonas stagnisoli (Prokaryotes > Bacteria > other Gammaproteobacteria > Pseudomonas)
Derived from the reference map by orthology, which does not show that the pathway is active here.
Only part of this genome's gene assignments is listed here.
Class: Pathway map

Glutathione biosynthesis, glutamate => glutathione (module M00118, complete in this genome):
1. L-Glutamate => gamma-L-Glutamyl-L-cysteine. ATP + L-Glutamate + L-Cysteine <=> ADP + Orthophosphate + gamma-L-Glutamyl-L-cysteine (R00894, EC 6.3.2.2). Catalysed by glutamate---cysteine ligase: gshA (ACOAPY_19960).
2. gamma-L-Glutamyl-L-cysteine => Glutathione. ATP + gamma-L-Glutamyl-L-cysteine + Glycine <=> ADP + Orthophosphate + Glutathione (R00497, EC 6.3.2.3). Catalysed by glutathione synthase: gshB (ACOAPY_19790).

Heme biosynthesis, plants and bacteria, glutamate => heme (module M00121, partly present):
1. L-Glutamate => L-Glutamyl-tRNA(Glu). tRNA(Glu) + L-Glutamate + ATP <=> L-Glutamyl-tRNA(Glu) + Diphosphate + AMP (R05578, EC 6.1.1.17). Catalysed by glutamyl-tRNA synthetase: gltX (ACOAPY_08500).
2. L-Glutamyl-tRNA(Glu) => (S)-4-Amino-5-oxopentanoate. L-Glutamyl-tRNA(Glu) + NADPH + H+ <=> (S)-4-Amino-5-oxopentanoate + tRNA(Glu) + NADP+ (R04109, EC 1.2.1.70). Catalysed by glutamyl-tRNA reductase: hemA (ACOAPY_17105).
3. (S)-4-Amino-5-oxopentanoate => 5-Aminolevulinate. Reaction R02272.
4. 5-Aminolevulinate => Porphobilinogen. 2 5-Aminolevulinate <=> Porphobilinogen + 2 H2O (R00036, EC 4.2.1.24). Catalysed by porphobilinogen synthase: hemB (ACOAPY_02265).
5. Porphobilinogen => Hydroxymethylbilane. 4 Porphobilinogen + H2O <=> Hydroxymethylbilane + 4 Ammonia (R00084, EC 2.5.1.61). Catalysed by hydroxymethylbilane synthase: hemC (ACOAPY_02180).
6. Hydroxymethylbilane => Uroporphyrinogen III. Reaction R03165.
7. Uroporphyrinogen III => Coproporphyrinogen III. Uroporphyrinogen III <=> Coproporphyrinogen III + 4 CO2 (R03197, EC 4.1.1.37). Catalysed by uroporphyrinogen decarboxylase: hemE (ACOAPY_19015).
8. Coproporphyrinogen III => Protoporphyrinogen IX. Coproporphyrinogen III + Oxygen <=> Protoporphyrinogen IX + 2 CO2 + 2 H2O (R03220, EC 1.3.3.3). Catalysed by coproporphyrinogen III oxidase: hemF (ACOAPY_00630).
9. Protoporphyrinogen IX => Protoporphyrin. Reaction R03222 or R09489 or R12605.
10. Protoporphyrin => Heme. Reaction R00310.

Pyridoxal phosphate biosynthesis, erythrose-4P => pyridoxal-P (module M00124, partly present):
1. D-Erythrose 4-phosphate <=> 4-Phospho-D-erythronate. D-Erythrose 4-phosphate + NAD+ + H2O <=> 4-Phospho-D-erythronate + NADH + H+ (R01825, EC 1.2.1.72). Catalysed by D-erythrose 4-phosphate dehydrogenase: epd (ACOAPY_19645).
2. 4-Phospho-D-erythronate <=> 2-Oxo-3-hydroxy-4-phosphobutanoate. Reaction R04210.
3. 2-Oxo-3-hydroxy-4-phosphobutanoate <=> O-Phospho-4-hydroxy-L-threonine. O-Phospho-4-hydroxy-L-threonine + 2-Oxoglutarate <=> 2-Oxo-3-hydroxy-4-phosphobutanoate + L-Glutamate (R05085, EC 2.6.1.52). Catalysed by phosphoserine aminotransferase: serC (ACOAPY_07920).
4. O-Phospho-4-hydroxy-L-threonine => 2-Amino-3-oxo-4-phosphonooxybutyrate. O-Phospho-4-hydroxy-L-threonine + NAD+ <=> 2-Amino-3-oxo-4-phosphonooxybutyrate + NADH + H+ (R05681, EC 1.1.1.262). Catalysed by 4-hydroxythreonine-4-phosphate dehydrogenase: pdxA (ACOAPY_03065).
5. 2-Amino-3-oxo-4-phosphonooxybutyrate => 3-Amino-2-oxopropyl phosphate. 2-Amino-3-oxo-4-phosphonooxybutyrate <=> 3-Amino-2-oxopropyl phosphate + CO2 (R07406, EC 1.1.1.262). Catalysed by 4-hydroxythreonine-4-phosphate dehydrogenase: pdxA.
6. 3-Amino-2-oxopropyl phosphate => Pyridoxine phosphate. Reaction R05838.
7. Pyridoxine phosphate => Pyridoxal phosphate. Reaction R00278.

Further reactions:
- Cobalt-factor III => Cobalt-precorrin 4. S-Adenosyl-L-methionine + Cobalt-factor III + Reduced acceptor <=> S-Adenosyl-L-homocysteine + Cobalt-precorrin 4 + Acceptor (R11580, EC 2.1.1.272). Catalysed by cobalt-precorrin 5A hydrolase / cobalt-factor III methyltransferase / precorrin-3B C17-methyltransferase: cobJ (ACOAPY_14535).
- Cobalt-precorrin 5A => Cobalt-precorrin 5B. Cobalt-precorrin 5A + H2O <=> Cobalt-precorrin 5B + Acetaldehyde (R07772, EC 3.7.1.12). Catalysed by cobalt-precorrin 5A hydrolase / cobalt-factor III methyltransferase / precorrin-3B C17-methyltransferase: cobJ.
- Precorrin 3B => Precorrin 4. S-Adenosyl-L-methionine + Precorrin 3B <=> S-Adenosyl-L-homocysteine + Precorrin 4 (R05180, EC 2.1.1.131). Catalysed by cobalt-precorrin 5A hydrolase / cobalt-factor III methyltransferase / precorrin-3B C17-methyltransferase: cobJ.
- Malonyl-[acp] methyl ester => 3-Ketoglutaryl-[acp] methyl ester. Malonyl-[acp] methyl ester + Malonyl-[acyl-carrier protein] <=> 3-Ketoglutaryl-[acp] methyl ester + CO2 + Acyl-carrier protein (R10115, EC 2.3.1.41). Catalysed by 3-oxoacyl-[acyl-carrier-protein] synthase I: fabB (ACOAPY_05990), fabB (ACOAPY_12440).
- Enoylglutaryl-[acp] methyl ester => Glutaryl-[acp] methyl ester. Enoylglutaryl-[acp] methyl ester + NADPH + H+ <=> Glutaryl-[acp] methyl ester + NADP+ (R10118, EC 1.3.1.10). Catalysed by enoyl-[acyl-carrier protein] reductase I: fabI (ACOAPY_09560).
- Glutaryl-[acp] methyl ester => 3-Ketopimeloyl-[acp] methyl ester. Glutaryl-[acp] methyl ester + Malonyl-[acyl-carrier protein] <=> 3-Ketopimeloyl-[acp] methyl ester + CO2 + Acyl-carrier protein (R10119, EC 2.3.1.41). Catalysed by 3-oxoacyl-[acyl-carrier-protein] synthase I: fabB.
- Enoylpimeloyl-[acp] methyl ester => Pimeloyl-[acyl-carrier protein] methyl ester. Enoylpimeloyl-[acp] methyl ester + NADPH + H+ <=> Pimeloyl-[acyl-carrier protein] methyl ester + NADP+ (R10122, EC 1.3.1.10). Catalysed by enoyl-[acyl-carrier protein] reductase I: fabI.
- GTP => 2,5-Diamino-6-(5-phospho-D-ribosylamino)pyrimidin-4(3H)-one. GTP + 4 H2O <=> Formate + 2,5-Diamino-6-(5-phospho-D-ribosylamino)pyrimidin-4(3H)-one + 2 Orthophosphate (R00425, EC 3.5.4.25). Catalysed by GTP cyclohydrolase II: ribA (ACOAPY_03735); 3,4-dihydroxy 2-butanone 4-phosphate synthase / GTP cyclohydrolase II: ribBA (ACOAPY_03700).
- D-Ribulose 5-phosphate => L-3,4-Dihydroxybutan-2-one 4-phosphate. D-Ribulose 5-phosphate <=> L-3,4-Dihydroxybutan-2-one 4-phosphate + Formate (R07281, EC 4.1.99.12). Catalysed by 3,4-dihydroxy 2-butanone 4-phosphate synthase / GTP cyclohydrolase II: ribBA.
- 5-Amino-6-(1-D-ribitylamino)uracil + L-3,4-Dihydroxybutan-2-one 4-phosphate => 6,7-Dimethyl-8-(D-ribityl)lumazine. 5-Amino-6-(1-D-ribitylamino)uracil + L-3,4-Dihydroxybutan-2-one 4-phosphate <=> 6,7-Dimethyl-8-(D-ribityl)lumazine + 2 H2O + Orthophosphate (R04457, EC 2.5.1.78). Catalysed by 6,7-dimethyl-8-ribityllumazine synthase: ribE (ACOAPY_03705).
- Thiamin monophosphate => Thiamin diphosphate. ATP + Thiamin monophosphate <=> ADP + Thiamin diphosphate (R00617, EC 2.7.4.16). Catalysed by thiamine-monophosphate kinase: thiL (ACOAPY_03715).
- 4-Hydroxy-3-polyprenylbenzoate => 2-Polyprenylphenol. 2-Polyprenylphenol + CO2 <=> 4-Hydroxy-3-polyprenylbenzoate (R04985, EC 4.1.1.98). Catalysed by flavin prenyltransferase: ubiX (ACOAPY_18480).
- 2-Polyprenyl-6-hydroxyphenol => 2-Polyprenyl-6-methoxyphenol. 2-Polyprenyl-6-hydroxyphenol + S-Adenosyl-L-methionine <=> 2-Polyprenyl-6-methoxyphenol + S-Adenosyl-L-homocysteine (R08769, EC 2.1.1.222). Catalysed by 2-polyprenyl-6-hydroxyphenyl methylase / 3-demethylubiquinone-9 3-methyltransferase: ubiG (ACOAPY_07830).
- 3-Demethylubiquinol => Ubiquinol. S-Adenosyl-L-methionine + 3-Demethylubiquinol <=> S-Adenosyl-L-homocysteine + Ubiquinol (R12657, EC 2.1.1.64). Catalysed by 2-polyprenyl-6-hydroxyphenyl methylase / 3-demethylubiquinone-9 3-methyltransferase: ubiG.
- 6-(Hydroxymethyl)-7,8-dihydropterin => Dihydropteroate. 6-(Hydroxymethyl)-7,8-dihydropterin + 4-Aminobenzoate <=> Dihydropteroate + H2O (R03066, EC 2.5.1.15). Catalysed by dihydropteroate synthase: folP (ACOAPY_04970).
- 6-Hydroxymethyl-7,8-dihydropterin diphosphate => Dihydropteroate. 6-Hydroxymethyl-7,8-dihydropterin diphosphate + 4-Aminobenzoate <=> Diphosphate + Dihydropteroate (R03067, EC 2.5.1.15). Catalysed by dihydropteroate synthase: folP.
- Pantetheine 4'-phosphate => Dephospho-CoA. ATP + Pantetheine 4'-phosphate <=> Diphosphate + Dephospho-CoA (R03035, EC 2.7.7.3). Catalysed by pantetheine-phosphate adenylyltransferase: coaD (ACOAPY_02440).
- L-Glutamine => Carbamoyl phosphate. 2 ATP + L-Glutamine + HCO3- + H2O <=> 2 ADP + Orthophosphate + L-Glutamate + Carbamoyl phosphate (R00575, EC 6.3.5.5). Catalysed by carbamoyl-phosphate synthase large subunit: carB (ACOAPY_04945); carbamoyl-phosphate synthase small subunit: carA (ACOAPY_04940).
- Orotate + 5-Phospho-alpha-D-ribose 1-diphosphate => Orotidine 5'-phosphate. Orotidine 5'-phosphate + Diphosphate <=> Orotate + 5-Phospho-alpha-D-ribose 1-diphosphate (R01870, EC 2.4.2.10). Catalysed by orotate phosphoribosyltransferase: pyrE (ACOAPY_01680).
- Orotidine 5'-phosphate => UMP. Orotidine 5'-phosphate <=> UMP + CO2 (R00965, EC 4.1.1.23). Catalysed by orotidine-5'-phosphate decarboxylase: pyrF (ACOAPY_10285).
- 7,8-Diaminononanoate => Dethiobiotin. ATP + 7,8-Diaminononanoate + CO2 <=> ADP + Orthophosphate + Dethiobiotin (R03182, EC 6.3.3.3). Catalysed by dethiobiotin synthetase: bioD (ACOAPY_19290).
- Iminoaspartate => Quinolinate. Quinolinate + 2 H2O + Orthophosphate <=> Iminoaspartate + Glycerone phosphate (R04292, EC 2.5.1.72). Catalysed by quinolinate synthase: nadA (ACOAPY_06960).
- L-Aspartate => beta-Alanine. L-Aspartate <=> beta-Alanine + CO2 (R00489, EC 4.1.1.11). Catalysed by aspartate 1-decarboxylase: panD (ACOAPY_05090).
- (8S)-3',8-Cyclo-7,8-dihydroguanosine 5'-triphosphate => Precursor Z. (8S)-3',8-Cyclo-7,8-dihydroguanosine 5'-triphosphate + H2O <=> Precursor Z + Diphosphate (R11372, EC 4.6.1.17). Catalysed by cyclic pyranopterin monophosphate synthase: moaC (ACOAPY_16375).
- Precursor Z => Molybdopterin. Precursor Z + 2 Thiocarboxy-[sulfur-carrier protein] <=> Molybdopterin + 2 Sulfur-carrier protein (R09395, EC 2.8.1.12). Catalysed by molybdopterin synthase catalytic subunit: moaE (ACOAPY_16365).
- Molybdopterin => Adenylated molybdopterin. ATP + Molybdopterin <=> Diphosphate + Adenylated molybdopterin (R09726, EC 2.7.7.75). Catalysed by molybdopterin adenylyltransferase: moaB (ACOAPY_13815).
- 8-Amino-7-(carboxyamino)nonanoate => Dethiobiotin. 8-Amino-7-(carboxyamino)nonanoate + ATP <=> Dethiobiotin + ADP + Orthophosphate (R12934, EC 6.3.3.3). Catalysed by dethiobiotin synthetase: bioD.
- N6-(1,2-Dicarboxyethyl)-AMP => AMP. N6-(1,2-Dicarboxyethyl)-AMP <=> Fumarate + AMP (R01083, EC 4.3.2.2). Catalysed by adenylosuccinate lyase: purB (ACOAPY_12685).
- 5,10-Methylenetetrahydrofolate <=> 5,10-Methenyltetrahydrofolate. 5,10-Methylenetetrahydrofolate + NADP+ <=> 5,10-Methenyltetrahydrofolate + NADPH (R01220, EC 1.5.1.5). Catalysed by methylenetetrahydrofolate dehydrogenase (NADP+) / methenyltetrahydrofolate cyclohydrolase: folD (ACOAPY_12900).
- 5,10-Methenyltetrahydrofolate <=> 10-Formyltetrahydrofolate. 5,10-Methenyltetrahydrofolate + H2O <=> 10-Formyltetrahydrofolate + H+ (R01655, EC 3.5.4.9). Catalysed by methylenetetrahydrofolate dehydrogenase (NADP+) / methenyltetrahydrofolate cyclohydrolase: folD.
- Chorismate => 4-Amino-4-deoxychorismate. Chorismate + L-Glutamine <=> 4-Amino-4-deoxychorismate + L-Glutamate (R01716, EC 2.6.1.85). Catalysed by para-aminobenzoate synthetase component I: pabB (ACOAPY_11430).
- Phylloquinone => Phylloquinol. Phylloquinone + NADH + H+ <=> Phylloquinol + NAD+ (R03816, EC 1.6.5.2). Catalysed by NAD(P)H dehydrogenase (quinone): wrbA (ACOAPY_06790).
- Heme => Heme O. Heme + H2O + trans,trans-Farnesyl diphosphate <=> Heme O + Diphosphate (R07411, EC 2.5.1.141). Catalysed by heme o synthase: cyoE (ACOAPY_00430).
- 7,8-Dihydroneopterin 3'-triphosphate => 6-Pyruvoyltetrahydropterin. 7,8-Dihydroneopterin 3'-triphosphate <=> 6-Pyruvoyltetrahydropterin + Triphosphate (R04286, EC 4.2.3.12). Catalysed by 6-pyruvoyltetrahydropterin/6-carboxytetrahydropterin synthase: queD (ACOAPY_12845).
- Menaquinone => Menaquinol. Menaquinone + H+ + NADH <=> Menaquinol + NAD+ (R02964, EC 1.6.5.2). Catalysed by NAD(P)H dehydrogenase (quinone): wrbA.
- Enzyme N6-(dihydrolipoyl)lysine <=> Enzyme N6-(lipoyl)lysine. Enzyme N6-(dihydrolipoyl)lysine + NAD+ <=> Enzyme N6-(lipoyl)lysine + NADH + H+ (R07618, EC 1.8.1.4). Catalysed by dihydrolipoyl dehydrogenase: lpdA (ACOAPY_11695).
- L-Methionine => S-Adenosyl-L-methionine. Orthophosphate + Diphosphate + S-Adenosyl-L-methionine <=> ATP + L-Methionine + H2O (R00177, EC 2.5.1.6). Catalysed by S-adenosylmethionine synthetase: metK (ACOAPY_19670).
- Nicotinate => Nicotinate D-ribonucleotide. Nicotinate D-ribonucleotide + Diphosphate + ADP + Orthophosphate <=> Nicotinate + 5-Phospho-alpha-D-ribose 1-diphosphate + ATP + H2O + H+ (R01724, EC 6.3.4.21). Catalysed by nicotinate phosphoribosyltransferase: pncB (ACOAPY_13010).

Other genes on the map:
- folK (ACOAPY_05105): 2-amino-4-hydroxy-6-hydroxymethyldihydropteridine diphosphokinase [K00950; EC 2.7.6.3]

Modules complete in this genome:
- Adenine ribonucleotide biosynthesis, IMP => ADP,ATP (M00049)
- Glutathione biosynthesis, glutamate => glutathione (M00118)
- Pimeloyl-ACP biosynthesis, BioC-BioH pathway, malonyl-ACP => pimeloyl-ACP (M00572)
